Riboflavin metabolism in Arabidopsis thaliana
Subsystem of ArabidopsisJuvenileLeafModel (emilpaulitz/PCM), a genome-scale metabolic model of Arabidopsis thaliana. It holds 15 reactions and 16 genes.

reaction | equation | compartment | EC | gene rule | PMID
D-ribulose 5-phosphate formate-lyase (L-3,4-dihydroxybutan-2-one 4-phosphate-forming) | D-ribulose-5-phosphate -> formate + 3,4-dihydroxy-2-butanone-4-P | plastid | - | GCH or RIBA3 or RIBA2 | -
LUMAZINESYN-RXN | 3,4-dihydroxy-2-butanone-4-P + 5-amino-6-ribitylamino-2,4(1H,3H)-pyrimidinedione -> 2 H2O + phosphate + 6,7-dimethyl-8-(1-D-ribityl)lumazine + 3 H+ | plastid | - | COS1 | -
Riboflavin synthase | 2 6,7-dimethyl-8-(1-D-ribityl)lumazine -> 5-amino-6-ribitylamino-2,4(1H,3H)-pyrimidinedione + riboflavin | plastid | 2.5.1.9 | COS1 or AT2G20690 | -
Riboflavin kinase | ATP + riboflavin -> FMN + ADP | plastid | 2.7.1.26 | GS1 or GPP1 or AT4G11570 or AT3G48420 or AT2G38740 or AT4G39970 or AT1G56500 or FMN/FHY | -
FMN adenylyltransferase | ATP + FMN -> diphosphate + FAD | plastid | 2.7.7.2 | GS1 or GPP1 or AT4G11570 or AT3G48420 or FMN/FHY or AT2G38740 or AT4G39970 or AT1G56500 | -
GTP cyclohydrolase II | 3 H2O + GTP -> diphosphate + 2,5-diamino-6-(ribosylamino)-4-(3H)-pyrimidinone 5'-phosphate + formate | plastid | 3.5.4.25 | GCH or RIBA3 or RIBA2 | -
2,5-Diamino-6-hydroxy-4-(5-phosphoribosylamino)-pyrimidine 2-aminohydrolase | H2O + 2,5-diamino-6-(ribosylamino)-4-(3H)-pyrimidinone 5'-phosphate -> 5-amino-6-(5'-phosphoribosylamino)uracil + ammonia | plastid | 3.5.4.26 | PyrD | -
5-amino-6-(5-phosphoribitylamino)uracil:NADP+ 1'-oxidoreductase | 5-amino-6-(5'-phosphoribosylamino)uracil + H+ + NADPH -> 5-amino-6-(5'-phosphoribitylamino)uracil + NADP+ | plastid | 1.1.1.193 | PyrD | -
RIBOPHOSPHAT-RXN | H2O + 5-amino-6-(5'-phosphoribitylamino)uracil -> phosphate + 5-amino-6-ribitylamino-2,4(1H,3H)-pyrimidinedione + 3 H+ | plastid | - | - | -
FAD pyrophosphatase | H2O + FAD -> FMN + AMP | plastid | 3.6.1.18 | NUDX23 | -
Riboflavin kinase | riboflavin + ATP -> FMN + ADP | cytoplasm | 2.7.1.26 | GS1 or GPP1 or AT4G11570 or AT3G48420 or AT2G38740 or AT4G39970 or AT1G56500 or FMN/FHY | -
FMN adenylyltransferase | FMN + ATP -> FAD + diphosphate | cytoplasm | 2.7.7.2 | GS1 or GPP1 or AT4G11570 or AT3G48420 or FMN/FHY or AT2G38740 or AT4G39970 or AT1G56500 | -
Riboflavin kinase | ATP + riboflavin -> ADP + FMN | mitochondrion | 2.7.1.26 | GS1 or GPP1 or AT4G11570 or AT3G48420 or AT2G38740 or AT4G39970 or AT1G56500 or FMN/FHY | -
FMN adenylyltransferase | ATP + FMN -> FAD + diphosphate | mitochondrion | 2.7.7.2 | GS1 or GPP1 or AT4G11570 or AT3G48420 or FMN/FHY or AT2G38740 or AT4G39970 or AT1G56500 | -
Riboflavin-5-phosphate phosphohydrolase (acid optimum) | H2O + FMN -> phosphate + riboflavin + 3 H+ | vacuole | 3.1.3.2 | PAP3 | -

Genes: GCH, RIBA3, RIBA2, PyrD, COS1, GS1, GPP1, AT4G11570, AT3G48420, FMN/FHY, AT2G38740, AT4G39970, AT1G56500, NUDX23, PAP3, AT2G20690